Glutathione metabolism in Clostridium cellulovorans (strain ATCC 35296 / DSM 3052 / OCM 3 / 743B)
Subsystem of Path2Models BMID000000141134, a genome-scale metabolic model of Clostridium cellulovorans (strain ATCC 35296 / DSM 3052 / OCM 3 / 743B). It holds 12 reactions and 10 genes.
The model assigns no subsystems; reactions are grouped by the KEGG pathway of their KEGG reaction, so a group may be only a fragment of its pathway. Arrows are two-way because the pipeline did not curate directions.

1. S-adenosylmethioninamine:spermidine 3-aminopropyltransferase (MNXR4895_i), EC 2.5.1.16, 2.5.1.22
   H(+) + 5'-S-methyl-5'-thioadenosine + spermine(4+) ⇌ spermidine(3+) + S-adenosylmethioninaminium  (intracellular)
   Genes: Clocel_2109

2. S-adenosylmethioninamine:putrescine 3-aminopropyltransferase (MNXR4892_i), EC 2.5.1.16
   H(+) + spermidine(3+) + 5'-S-methyl-5'-thioadenosine ⇌ putrescine + S-adenosylmethioninaminium  (intracellular)
   Genes: Clocel_2109 or MetaCyc_GIXD_2174_MONOMER

3. S-adenosylmethioninamine:cadaverine 3-aminopropyltransferase (MNXR60752_i), EC 2.5.1.16
   H(+) + 5'-S-methyl-5'-thioadenosine + aminopropylcadaverine ⇌ S-adenosylmethioninaminium + cadaverine  (intracellular)
   Genes: Clocel_2109

4. gamma-L-glutamyl-L-cysteinyl-glycine:spermidine ligase (ADP-forming) (MNXR2823_i), EC 6.3.1.8, 6.3.1.9
   H(+) + glutathionylspermidinium(2+) + ADP + phosphate ⇌ spermidine(3+) + ATP + glutathione  (intracellular)
   Genes: MetaCyc_GIXD_3458_MONOMER

5. glutathione:hydrogen-peroxide oxidoreductase (MNXR2828_i), EC 1.11.1.9
   hydrogen peroxide + 2 glutathione ⇌ glutathione disulfide(2-) + 2 H2O  (intracellular)
   Genes: Clocel_4215 or Clocel_4216

6. gamma-L-glutamyl-L-cysteine:glycine ligase (ADP-forming) (MNXR2832_i), EC 6.3.2.3
   H(+) + glutathione + ADP + phosphate ⇌ glycine + ATP + L-gamma-glutamyl-L-cysteinate(1-)  (intracellular)
   Genes: MetaCyc_GIXD_2623_MONOMER or MetaCyc_GIXD_3543_MONOMER

7. L-glutamate:L-cysteine gamma-ligase (ADP-forming) (MNXR32879_i), EC 6.3.2.2
   H(+) + L-gamma-glutamyl-L-cysteinate(1-) + ADP + phosphate ⇌ ATP + L-cysteine zwitterion + L-glutamate  (intracellular)
   Genes: Clocel_3456 or MetaCyc_GIXD_3543_MONOMER

8. L-cysteinylglycine dipeptidase (MNXR718_i), EC 3.4.11.1, 3.4.11.2, 3.4.11.23, 3.4.13.-, 3.4.13.18, 3.4.13.3
   H2O + L-cysteinylglycine ⇌ glycine + L-cysteine zwitterion  (intracellular)
   Genes: Clocel_3180

9. R04951 (MNXR15854_i), EC 3.4.11.1, 3.4.11.2, 3.4.11.23, 3.4.13.-
   H2O + R-S-Cysteinylglycine ⇌ S-alkyl-L-cysteine + glycine  (intracellular)
   Genes: Clocel_3180

10. Isocitrate:NADP+ oxidoreductase (decarboxylating) (MNXR31729_i), EC 1.1.1.42
   CO(2) + 2-oxoglutarate + NADPH ⇌ NADP(+) + isocitrate(3-)  (intracellular)
   Genes: Clocel_2469

11. D-glucose-6-phosphate:NADP+ 1-oxidoreductase (MNXR2456_i), EC 1.1.1.49
   H(+) + 6-O-phosphono-D-glucono-1,5-lactone + NADPH ⇌ NADP(+) + beta-D-glucose 6-phosphate(2-)  (intracellular)

12. 6-phospho-D-gluconate:NADP+ 2-oxidoreductase (decarboxylating) (MNXR2793_i), EC 1.1.1.-, 1.1.1.44
   CO(2) + D-ribulose 5-phosphate(2-) + NADPH ⇌ 6-phosphonatooxy-D-gluconate + NADP(+)  (intracellular)

Genes: Clocel_2109, MetaCyc_GIXD_2174_MONOMER, Clocel_4215, Clocel_4216, Clocel_3456, MetaCyc_GIXD_3543_MONOMER, Clocel_3180, Clocel_2469, MetaCyc_GIXD_2623_MONOMER, MetaCyc_GIXD_3458_MONOMER